AGORA2 Acinetobacter baumannii ATCC 17978: Pyrimidine synthesis
Organism: Acinetobacter baumannii ATCC 17978
9 reactions and 17 genes.

reaction | equation | compartment | EC | gene rule | PMID
CBPS: Carbamoyl-Phosphate Synthase (Glutamine-Hydrolysing) | 2 ATP + L-glutamine + H2O + Bicarbonate => 2 ADP + Carbamoyl phosphate + L-glutamate + 2 H+ + phosphate | cytosol | 6.3.5.5 | Acinetobacter_baumannii_ATCC_17978__.RAST.CDS.476 and Acinetobacter_baumannii_ATCC_17978__.RAST.CDS.477 | -
ASPCT: aspartate carbamoyltransferase | L-aspartate + Carbamoyl phosphate => N-Carbamoyl-L-aspartate + H+ + phosphate | cytosol | 2.1.3.2 | Acinetobacter_baumannii_ATCC_17978__.RAST.CDS.2601 | -
DHORTS: Dihydroorotase | (S)-dihydroorotate + H2O <=> N-Carbamoyl-L-aspartate + H+ | cytosol | 3.5.2.3 | Acinetobacter_baumannii_ATCC_17978__.RAST.CDS.2602 or Acinetobacter_baumannii_ATCC_17978__.RAST.CDS.2438 | -
CTPS2: CTP Synthase (Glutamine) | ATP + L-glutamine + H2O + UTP => ADP + CTP + L-glutamate + 2 H+ + phosphate | cytosol | 6.3.4.2 | Acinetobacter_baumannii_ATCC_17978__.RAST.CDS.3348 | -
DHORD2: dihydoorotic acid dehydrogenase (quinone8) | (S)-dihydroorotate + Ubiquinone-8 => Orotate + Ubiquinol-8 | cytosol | 1.3.5.2 | Acinetobacter_baumannii_ATCC_17978__.RAST.CDS.30 | -
OROTPT: Orotidine-5-phosphate pyrophosphate phosphoribosyltransferase | Orotate + 5-Phospho-alpha-D-ribose 1-diphosphate => Orotidine 5-phosphate + Diphosphate | cytosol | 2.4.2.10 | Acinetobacter_baumannii_ATCC_17978__.RAST.CDS.1127 | -
OMPDC: Orotidine-5-Phosphate Decarboxylase | H+ + Orotidine 5-phosphate => CO2 + UMP | cytosol | 4.1.1.23 | Acinetobacter_baumannii_ATCC_17978__.RAST.CDS.3014 | -
DHORD5: dihydroorotic acid (menaquinone-8) | (S)-dihydroorotate + Menaquinone 8 => Menaquinol 8 + Orotate | cytosol | 1.3.5.2 | Acinetobacter_baumannii_ATCC_17978__.RAST.CDS.30 | -
YUMPS: yUMP synthetase | alpha-D-Ribose 5-phosphate + uracil <=> H2O + Pseudouridine 5-phosphate | cytosol | 4.2.1.70 | (Acinetobacter_baumannii_ATCC_17978__.RAST.CDS.940 and (Acinetobacter_baumannii_ATCC_17978__.RAST.CDS.256 or Acinetobacter_baumannii_ATCC_17978__.RAST.CDS.1849)) or (Acinetobacter_baumannii_ATCC_17978__.RAST.CDS.1828 and unknown gene and Acinetobacter_baumannii_ATCC_17978__.RAST.CDS.2208 and (Acinetobacter_baumannii_ATCC_17978__.RAST.CDS.1314 or Acinetobacter_baumannii_ATCC_17978__.RAST.CDS.239) and Acinetobacter_baumannii_ATCC_17978__.RAST.CDS.2182 and unknown gene) | -

Genes: Acinetobacter_baumannii_ATCC_17978__.RAST.CDS.2601, Acinetobacter_baumannii_ATCC_17978__.RAST.CDS.476, Acinetobacter_baumannii_ATCC_17978__.RAST.CDS.477, Acinetobacter_baumannii_ATCC_17978__.RAST.CDS.3348, Acinetobacter_baumannii_ATCC_17978__.RAST.CDS.30, Acinetobacter_baumannii_ATCC_17978__.RAST.CDS.2602, Acinetobacter_baumannii_ATCC_17978__.RAST.CDS.2438, Acinetobacter_baumannii_ATCC_17978__.RAST.CDS.3014, Acinetobacter_baumannii_ATCC_17978__.RAST.CDS.1127, Acinetobacter_baumannii_ATCC_17978__.RAST.CDS.940, Acinetobacter_baumannii_ATCC_17978__.RAST.CDS.256, Acinetobacter_baumannii_ATCC_17978__.RAST.CDS.1849, Acinetobacter_baumannii_ATCC_17978__.RAST.CDS.1828, Acinetobacter_baumannii_ATCC_17978__.RAST.CDS.2208, Acinetobacter_baumannii_ATCC_17978__.RAST.CDS.1314, Acinetobacter_baumannii_ATCC_17978__.RAST.CDS.239, Acinetobacter_baumannii_ATCC_17978__.RAST.CDS.2182